One subsystem of blankName (JBiaggi/GECKO), a genome-scale metabolic model of Yarrowia lipolytica CLIB122: 30 reactions and 23 genes.

reaction | equation | compartment | EC | gene rule | PMID
Aminoacetone:oxygen oxidoreductase(deaminating)(flavin-containing) | H2O + oxygen + aminoacetone => ammonium + hydrogen peroxide + methylglyoxal | cytoplasm | - | - | -
aspartate kinase | ATP + L-aspartate => ADP + 4-phospho-L-aspartate | cytoplasm | - | YALI0D11704g | -
aspartate-semialdehyde dehydrogenase | H+_p+1 + NADPH + 4-phospho-L-aspartate => phosphate + NADP(+) + L-aspartate 4-semialdehyde | cytoplasm | - | YALI0D13596g | -
homoserine dehydrogenase (NADP) | H+_p+1 + NADPH + L-aspartate 4-semialdehyde => NADP(+) + L-homoserine | cytoplasm | - | YALI0D01089g | -
L-allo-threonine dehydrogenase | NADP(+) + L-allothreonine <=> H+_p+1 + NADPH + L-2-amino-3-oxobutanoate | cytoplasm | - | YALI0C07414g | -
glycine C-acetyltransferase | coenzyme A + L-2-amino-3-oxobutanoate => acetyl-CoA + L-glycine | cytoplasm | - | - | -
glycine hydroxymethyltransferase | L-serine + THF <=> H2O + 5,10-methylenetetrahydrofolate + L-glycine | cytoplasm | - | YALI0D22484g or YALI0E16346g | -
L-Serine:glyoxylate aminotransferase | glyoxylate + L-serine <=> L-glycine + hydroxypyruvate | cytoplasm | - | YALI0E16643g | -
L-Serine:pyruvate aminotransferase | pyruvate + L-serine <=> L-alanine + hydroxypyruvate | cytoplasm | - | YALI0F27665g | -
L-serine dehydrogenase | NADP(+) + L-serine => H+_p+1 + NADPH + L-alpha-formylglycine | cytoplasm | - | YALI0C07414g | -
homoserine kinase | ATP + L-homoserine => H+_p+1 + ADP + O-phospho-L-homoserine | cytoplasm | - | YALI0F13453g | -
threonine synthase | H2O + O-phospho-L-homoserine => phosphate + L-threonine | cytoplasm | - | YALI0F23221g | -
L-threonine deaminase | L-threonine => ammonium + 2-oxobutanoate | cytoplasm | - | YALI0E10307g | -
threonine aldolase | L-threonine => acetaldehyde + L-glycine | cytoplasm | - | YALI0A21417g | -
glycine hydroxymethyltransferase | THF + L-serine => H2O + 5,10-methylenetetrahydrofolate + L-glycine | mitochondrion | - | YALI0D22484g or YALI0E16346g | -
glycine-cleavage complex (lipoamide) | H+_p+1 + L-glycine + lipoamide => carbon dioxide + S(8)-aminomethyldihydrolipoamide | mitochondrion | - | YALI0E00242g and YALI0F02849g and YALI0D20768g and YALI0A09856g | -
glycine-cleavage system (lipoamide) | THF + S(8)-aminomethyldihydrolipoamide => 5,10-methylenetetrahydrofolate + ammonium + dihydrolipoamide | mitochondrion | - | YALI0E00242g and YALI0F02849g and YALI0D20768g and YALI0A09856g | -
glycine-cleavage complex (lipoamide) | NAD + dihydrolipoamide => H+_p+1 + NADH + lipoamide | mitochondrion | - | YALI0E00242g and YALI0F02849g and YALI0D20768g and YALI0A09856g | -
glycine-cleavage complex (lipoylprotein) | H+_p+1 + L-glycine + lipoylprotein_C12H18N2O4S2R2(C2H2NOR)n => carbon dioxide + S(8)-aminomethyldihydrolipoylprotein | mitochondrion | - | YALI0A09856g | -
glycine-cleavage complex (lipoylprotein) | H+_p+1 + THF + S(8)-aminomethyldihydrolipoylprotein => 5,10-methylenetetrahydrofolate + ammonium + dihydrolipoylprotein | mitochondrion | - | YALI0F02849g | -
glycine-cleavage complex (lipoylprotein) | NAD + dihydrolipoylprotein => H+_p+1 + NADH + lipoylprotein_C12H18N2O4S2R2(C2H2NOR)n | mitochondrion | - | YALI0D20768g | -
L-allo-threonine aldolase | L-allothreonine => acetaldehyde + L-glycine | cytoplasm | - | YALI0A21417g | -
L-threonine deaminase | L-threonine => 2-oxobutanoate + ammonium | mitochondrion | - | YALI0D02497g | -
phosphoglycerate dehydrogenase | NAD + 3-phosphoglycerate => H+_p+1 + NADH + 3-phospho-hydroxypyruvate | cytoplasm | - | YALI0F09966g | -
phosphoserine transaminase | L-glutamate + 3-phospho-hydroxypyruvate => 2-oxoglutarate + 3-phospho-serine | cytoplasm | - | YALI0F06468g | -
phosphoserine phosphatase (L-serine) | H2O + 3-phospho-serine => phosphate + L-serine | cytoplasm | - | YALI0B20438g | -
cystathionine beta-synthase | L-homocysteine + L-serine => H2O + L-cystathionine | cytoplasm | - | YALI0E09108g | -
cystathionine g-lyase | H2O + L-cystathionine => ammonium + 2-oxobutanoate + L-cysteine | cytoplasm | - | YALI0D00605g or YALI0F05874g | -
L-serine deaminase | L-serine => pyruvate + ammonium | cytoplasm | - | YALI0E10307g | -
serine racemase | L-serine <=> D-serine | cytoplasm | - | YALI0E16643g | -

Genes: YALI0D11704g, YALI0D13596g, YALI0E09108g, YALI0D00605g, YALI0F05874g, YALI0D22484g, YALI0E16346g, YALI0E00242g, YALI0F02849g, YALI0D20768g, YALI0A09856g, YALI0D01089g, YALI0F13453g, YALI0A21417g, YALI0C07414g, YALI0E10307g, YALI0D02497g, YALI0F09966g, YALI0B20438g, YALI0F06468g, YALI0F23221g, YALI0F27665g, YALI0E16643g

Subsystem: Glycine, serine and threonine metabolism